Protein export - Leclercia sp. W6
KEGG pathway ley03060
Organism: Leclercia sp. W6 (Prokaryotes > Bacteria > Enterobacteria > Leclercia)
Genes are placed on KEGG's reference pathway by orthology. The organism may not use every step.
Class: Genetic Information Processing > Folding, sorting and degradation

The protein export is the active transport of proteins from the cytoplasm to the exterior of the cell, or to the periplasmic compartment in Gram-negative bacteria. The sec dependent pathway is the general protein export system that transports newly synthesized proteins into or across the cell membrane. The translocation channel is formed from a conserved trimeric membrane protein complex, called the Sec61/SecY complex. The twin-arginine translocation (Tat) pathway is another protein transport system that transports folded proteins in bacteria, archaea, and chloroplasts. Many Tat systems comprise three functionally different membrane proteins, TatA, TatB, and TatC, but TatA and TatE seem to have overlapping functions, with TatA having by far the more important role.

Genes
  DVA43_20175: preprotein translocase subunit SecY [K03076]
  DVA43_16615: protein translocase subunit SecE [K03073]
  DVA43_20825: preprotein translocase subunit SecG [K03075]
  secD (DVA43_12845): protein translocase subunit SecD [K03072]
  DVA43_12840: protein translocase subunit SecF [K03074]
  DVA43_12850: preprotein translocase subunit YajC [K03210]
  DVA43_17895: membrane protein insertase YidC [K03217]
  DVA43_14005: preprotein translocase subunit SecA [K03070; EC 7.4.2.8]
  DVA43_16965: protein-export chaperone SecB [K03071]
  DVA43_14010: secA regulator SecM [K13301]
  DVA43_24320: signal recognition particle protein [K03106; EC 3.6.5.4]
  ffs (DVA43_12600): signal recognition particle sRNA small type [K01983]
  DVA43_19440: signal recognition particle-docking protein FtsY [K03110]
  DVA43_19040: Sec-independent protein translocase subunit TatA [K03116]
  DVA43_19045: Sec-independent protein translocase subunit TatB [K03117]
  DVA43_19050: Sec-independent protein translocase subunit TatC [K03118]
  DVA43_11675: twin-arginine translocase subunit TatE [K03425]
  DVA43_00310: signal peptidase I [K03100; EC 3.4.21.89]
  DVA43_14310: lipoprotein signal peptidase [K03101; EC 3.4.23.36]
